Exchange and demand reactions in Saccharomyces cerevisiae S288C (part 3 of 4)
Subsystem of modelSCE_SOD (edkerk/pcSecYeastSpecies), a genome-scale metabolic model of Saccharomyces cerevisiae S288C. It holds 6716 reactions.

Boundary reactions, cytoplasm, leaves the system: r_3106_complex; r_3107_complex; r_3108_complex; r_3109_complex; r_3110_complex; r_3111_complex; r_3112_1_complex; r_3112_2_complex; r_3113_1_complex; r_3113_2_complex; r_3114_1_complex; r_3114_2_complex; r_3115_1_complex; r_3115_2_complex; r_3116_1_complex; r_3116_2_complex; r_3117_1_complex; r_3117_2_complex; r_3118_1_complex; r_3118_2_complex; r_3119_1_complex; r_3119_2_complex; r_3120_1_complex; r_3120_2_complex; r_3120_3_complex; r_3121_1_complex; r_3121_2_complex; r_3121_3_complex; r_3122_1_complex; r_3122_2_complex; r_3122_3_complex; r_3123_1_complex; r_3123_2_complex; r_3123_3_complex; r_3124_1_complex; r_3124_2_complex; r_3124_3_complex; r_3125_1_complex; r_3125_2_complex; r_3125_3_complex; r_3126_1_complex; r_3126_2_complex; r_3126_3_complex; r_3127_1_complex; r_3127_2_complex; r_3127_3_complex; r_3128_complex; r_3129_complex; r_3130_complex; r_3131_complex; r_3132_complex; r_3133_complex; r_3134_complex; r_3135_complex; r_3136_complex; r_3137_complex; r_3138_complex; r_3139_complex; r_3140_complex; r_3141_complex; r_3142_complex; r_3143_complex; r_3144_1_complex; r_3144_2_complex; r_3145_1_complex; r_3145_2_complex; r_3146_1_complex; r_3146_2_complex; r_3147_1_complex; r_3147_2_complex; r_3148_1_complex; r_3148_2_complex; r_3149_1_complex; r_3149_2_complex; r_3150_1_complex; r_3150_2_complex; r_3151_1_complex; r_3151_2_complex; r_3152_1_complex; r_3152_2_complex; r_3153_1_complex; r_3153_2_complex; r_3154_1_complex; r_3154_2_complex; r_3155_1_complex; r_3155_2_complex; r_3156_1_complex; r_3156_2_complex; r_3157_1_complex; r_3157_2_complex; r_3158_1_complex; r_3158_2_complex; r_3159_1_complex; r_3159_2_complex; r_3160_complex; r_3161_complex; r_3162_complex; r_3163_complex; r_3164_complex; r_3165_complex; r_3166_complex; r_3167_complex; r_3168_complex; r_3169_complex; r_3170_complex; r_3171_complex; r_3172_complex; r_3173_complex; r_3174_complex; r_3175_complex; r_3176_1_complex; r_3176_2_complex; r_3177_1_complex; r_3177_2_complex; r_3178_1_complex; r_3178_2_complex; r_3179_1_complex; r_3179_2_complex; r_3180_1_complex; r_3180_2_complex; r_3181_1_complex; r_3181_2_complex; r_3182_1_complex; r_3182_2_complex; r_3183_1_complex; r_3183_2_complex; r_3184_1_complex; r_3184_2_complex; r_3185_1_complex; r_3185_2_complex; r_3186_1_complex; r_3186_2_complex; r_3187_1_complex; r_3187_2_complex; r_3188_1_complex; r_3188_2_complex; r_3189_1_complex; r_3189_2_complex; r_3190_1_complex; r_3190_2_complex; r_3191_1_complex; r_3191_2_complex; r_3192_1_complex; r_3192_2_complex; r_3192_3_complex; r_3193_1_complex; r_3193_2_complex; r_3193_3_complex; r_3194_1_complex; r_3194_2_complex.

Boundary reactions, cytoplasm, leaves the system: r_3194_3_complex; r_3195_1_complex; r_3195_2_complex; r_3195_3_complex; r_3196_1_complex; r_3196_2_complex; r_3196_3_complex; r_3197_1_complex; r_3197_2_complex; r_3197_3_complex; r_3198_1_complex; r_3198_2_complex; r_3198_3_complex; r_3199_1_complex; r_3199_2_complex; r_3199_3_complex; r_3200_1_complex; r_3200_2_complex; r_3200_3_complex; r_3201_1_complex; r_3201_2_complex; r_3201_3_complex; r_3202_1_complex; r_3202_2_complex; r_3202_3_complex; r_3203_1_complex; r_3203_2_complex; r_3203_3_complex; r_3204_1_complex; r_3204_2_complex; r_3204_3_complex; r_3205_1_complex; r_3205_2_complex; r_3205_3_complex; r_3206_1_complex; r_3206_2_complex; r_3206_3_complex; r_3207_1_complex; r_3207_2_complex; r_3207_3_complex; r_3208_complex; r_3209_complex; r_3210_complex; r_3211_complex; r_3212_complex; r_3213_complex; r_3214_complex; r_3215_complex; r_3216_complex; r_3217_complex; r_3218_complex; r_3219_complex; r_3220_complex; r_3221_complex; r_3222_complex; r_3223_complex; r_3224_complex; r_3225_complex; r_3226_complex; r_3227_complex; r_3228_complex; r_3229_complex; r_3230_complex; r_3231_complex; r_3232_complex; r_3233_complex; r_3234_complex; r_3235_complex; r_3236_complex; r_3237_complex; r_3238_complex; r_3239_complex; r_3240_complex; r_3241_complex; r_3242_complex; r_3243_complex; r_3244_complex; r_3245_complex; r_3246_complex; r_3247_complex; r_3248_complex; r_3249_complex; r_3250_complex; r_3251_complex; r_3252_1_complex; r_3252_2_complex; r_3253_1_complex; r_3253_2_complex; r_3254_complex; r_3255_complex; r_3256_complex; r_3257_complex; r_3258_complex; r_3259_complex; r_3260_complex; r_3261_complex; r_3262_complex; r_3263_complex; r_3264_1_complex; r_3264_2_complex; r_3264_3_complex; r_3264_4_complex; r_3264_5_complex; r_3265_1_complex; r_3265_2_complex; r_3265_3_complex; r_3265_4_complex; r_3266_1_complex; r_3266_2_complex; r_3266_3_complex; r_3266_4_complex; r_3267_1_complex; r_3267_2_complex; r_3267_3_complex; r_3267_4_complex; r_3268_1_complex; r_3268_2_complex; r_3268_3_complex; r_3268_4_complex; r_3269_1_complex; r_3269_2_complex; r_3269_3_complex; r_3269_4_complex; r_3270_1_complex; r_3270_2_complex; r_3270_3_complex; r_3270_4_complex; r_3271_1_complex; r_3271_2_complex; r_3271_3_complex; r_3271_4_complex; r_3272_1_complex; r_3272_2_complex; r_3272_3_complex; r_3272_4_complex; r_3273_1_complex; r_3273_2_complex; r_3273_3_complex; r_3273_4_complex; r_3274_1_complex; r_3274_2_complex; r_3274_3_complex; r_3274_4_complex; r_3275_1_complex; r_3275_2_complex; r_3275_3_complex; r_3275_4_complex; r_3276_1_complex; r_3276_2_complex; r_3276_3_complex.

Boundary reactions, cytoplasm, leaves the system: r_3276_4_complex; r_3277_1_complex; r_3277_2_complex; r_3277_3_complex; r_3277_4_complex; r_3278_1_complex; r_3278_2_complex; r_3278_3_complex; r_3278_4_complex; r_3279_1_complex; r_3279_2_complex; r_3279_3_complex; r_3279_4_complex; r_3280_1_complex; r_3280_2_complex; r_3280_3_complex; r_3280_4_complex; r_3281_1_complex; r_3281_2_complex; r_3281_3_complex; r_3281_4_complex; r_3282_1_complex; r_3282_2_complex; r_3282_3_complex; r_3282_4_complex; r_3283_1_complex; r_3283_2_complex; r_3283_3_complex; r_3283_4_complex; r_3284_1_complex; r_3284_2_complex; r_3284_3_complex; r_3284_4_complex; r_3285_1_complex; r_3285_2_complex; r_3285_3_complex; r_3285_4_complex; r_3286_1_complex; r_3286_2_complex; r_3286_3_complex; r_3286_4_complex; r_3287_1_complex; r_3287_2_complex; r_3287_3_complex; r_3287_4_complex; r_3288_1_complex; r_3288_2_complex; r_3288_3_complex; r_3288_4_complex; r_3289_1_complex; r_3289_2_complex; r_3289_3_complex; r_3289_4_complex; r_3290_1_complex; r_3290_2_complex; r_3290_3_complex; r_3290_4_complex; r_3291_1_complex; r_3291_2_complex; r_3291_3_complex; r_3291_4_complex; r_3292_1_complex; r_3292_2_complex; r_3292_3_complex; r_3292_4_complex; r_3293_1_complex; r_3293_2_complex; r_3293_3_complex; r_3293_4_complex; r_3294_1_complex; r_3294_2_complex; r_3294_3_complex; r_3294_4_complex; r_3295_1_complex; r_3295_2_complex; r_3295_3_complex; r_3295_4_complex; r_3296_complex; r_3297_1_complex; r_3297_2_complex; r_3298_complex; r_3299_complex; r_3300_complex; r_3301_complex; r_3302_complex; r_3303_complex; r_3304_complex; r_3305_complex; r_3306_complex; r_3307_complex; r_3308_complex; r_3309_complex; r_3310_complex; r_3311_complex; r_3312_complex; r_3313_complex; r_3314_complex; r_3315_complex; r_3316_complex; r_3317_complex; r_3318_complex; r_3319_complex; r_3320_complex; r_3321_complex; r_3322_complex; r_3323_complex; r_3324_complex; r_3325_complex; r_3326_complex; r_3327_complex; r_3328_complex; r_3329_complex; r_3330_complex; r_3331_complex; r_3348_complex; r_3349_complex; r_3350_complex; r_3351_complex; r_3352_complex; r_3353_complex; r_3354_complex; r_3355_complex; r_3356_complex; r_3357_complex; r_3358_complex; r_3359_complex; r_3360_complex; r_3361_complex; r_3362_complex; r_3363_complex; r_3364_complex; r_3365_complex; r_3366_complex; r_3367_complex; r_3368_complex; r_3369_complex; r_3370_complex; r_3371_complex; r_3372_complex; r_3373_complex; r_3374_complex; r_3375_complex; r_3376_complex; r_3377_complex; r_3378_complex; r_3379_complex; r_3380_complex; r_3381_complex; r_3382_complex; r_3383_complex.

Boundary reactions, cytoplasm, leaves the system: r_3384_complex; r_3385_complex; r_3386_complex; r_3387_complex; r_3388_complex; r_3389_complex; r_3390_complex; r_3391_complex; r_3392_complex; r_3393_complex; r_3394_complex; r_3395_complex; r_3396_complex; r_3397_complex; r_3398_complex; r_3399_complex; r_3400_complex; r_3401_complex; r_3402_complex; r_3403_complex; r_3404_complex; r_3405_complex; r_3406_complex; r_3407_complex; r_3408_complex; r_3409_complex; r_3410_complex; r_3411_complex; r_3412_complex; r_3413_complex; r_3414_complex; r_3415_complex; r_3416_complex; r_3417_complex; r_3418_complex; r_3419_complex; r_3420_complex; r_3421_complex; r_3422_complex; r_3423_complex; r_3424_complex; r_3425_complex; r_3426_complex; r_3427_complex; r_3428_complex; r_3429_complex; r_3430_complex; r_3431_complex; r_3432_complex; r_3433_complex; r_3434_complex; r_3435_complex; r_3436_complex; r_3437_complex; r_3438_complex; r_3439_complex; r_3440_complex; r_3441_complex; r_3442_complex; r_3443_complex; r_3444_complex; r_3445_complex; r_3446_complex; r_3447_complex; r_3448_complex; r_3449_complex; r_3450_complex; r_3451_complex; r_3452_complex; r_3453_complex; r_3454_complex; r_3455_complex; r_3456_complex; r_3457_complex; r_3458_complex; r_3459_complex; r_3460_complex; r_3461_complex; r_3462_complex; r_3463_complex; r_3464_complex; r_3465_complex; r_3466_complex; r_3467_complex; r_3468_complex; r_3469_complex; r_3470_complex; r_3471_complex; r_3472_complex; r_3473_complex; r_3474_complex; r_3475_complex; r_3476_complex; r_3477_complex; r_3478_complex; r_3479_complex; r_3480_complex; r_3481_complex; r_3482_complex; r_3483_complex; r_3484_complex; r_3485_complex; r_3486_complex; r_3487_complex; r_3488_complex; r_3489_complex; r_3490_complex; r_3491_complex; r_3492_complex; r_3493_complex; r_3494_complex; r_3495_complex; r_3496_complex; r_3497_complex; r_3498_complex; r_3499_complex; r_3500_complex; r_3501_complex; r_3502_complex; r_3503_complex; r_3504_complex; r_3505_complex; r_3506_complex; r_3507_complex; r_3526_1_fwd_complex; r_3526_1_rvs_complex; r_3526_2_fwd_complex; r_3526_2_rvs_complex; r_3545_fwd_complex; r_3545_rvs_complex; r_3604_1_fwd_complex; r_3604_1_rvs_complex; r_3604_2_fwd_complex; r_3604_2_rvs_complex; r_3604_3_fwd_complex; r_3604_3_rvs_complex; r_3605_1_fwd_complex; r_3605_1_rvs_complex; r_3605_2_fwd_complex; r_3605_2_rvs_complex; r_3605_3_fwd_complex; r_3605_3_rvs_complex; r_3606_fwd_complex; r_3606_rvs_complex; r_3607_fwd_complex; r_3607_rvs_complex; r_3649_fwd_complex; r_3649_rvs_complex; r_3680_fwd_complex; r_3680_rvs_complex.

Boundary reactions, cytoplasm, leaves the system: r_3813_1_fwd_complex; r_3813_1_rvs_complex; r_3813_2_fwd_complex; r_3813_2_rvs_complex; r_3814_1_fwd_complex; r_3814_1_rvs_complex; r_3814_2_fwd_complex; r_3814_2_rvs_complex; r_3815_1_fwd_complex; r_3815_1_rvs_complex; r_3815_2_fwd_complex; r_3815_2_rvs_complex; r_3816_1_fwd_complex; r_3816_1_rvs_complex; r_3816_2_fwd_complex; r_3816_2_rvs_complex; r_3817_1_fwd_complex; r_3817_1_rvs_complex; r_3817_2_fwd_complex; r_3817_2_rvs_complex; r_3818_1_fwd_complex; r_3818_1_rvs_complex; r_3818_2_fwd_complex; r_3818_2_rvs_complex; r_3819_1_fwd_complex; r_3819_1_rvs_complex; r_3819_2_fwd_complex; r_3819_2_rvs_complex; r_3820_1_fwd_complex; r_3820_1_rvs_complex; r_3820_2_fwd_complex; r_3820_2_rvs_complex; r_3821_fwd_complex; r_3821_rvs_complex; r_3822_fwd_complex; r_3822_rvs_complex; r_3823_fwd_complex; r_3823_rvs_complex; r_3824_fwd_complex; r_3824_rvs_complex; r_3825_fwd_complex; r_3825_rvs_complex; r_3826_fwd_complex; r_3826_rvs_complex; r_3827_fwd_complex; r_3827_rvs_complex; r_3828_fwd_complex; r_3828_rvs_complex; r_3885_fwd_complex; r_3885_rvs_complex; r_3886_fwd_complex; r_3886_rvs_complex; r_3887_fwd_complex; r_3887_rvs_complex; r_3888_fwd_complex; r_3888_rvs_complex; r_3889_fwd_complex; r_3889_rvs_complex; r_3890_fwd_complex; r_3890_rvs_complex; r_3891_fwd_complex; r_3891_rvs_complex; r_3892_fwd_complex; r_3892_rvs_complex; r_3893_fwd_complex; r_3893_rvs_complex; r_3894_fwd_complex; r_3894_rvs_complex; r_3895_fwd_complex; r_3895_rvs_complex; r_3896_fwd_complex; r_3896_rvs_complex; r_3897_fwd_complex; r_3897_rvs_complex; r_3898_fwd_complex; r_3898_rvs_complex; r_3899_fwd_complex; r_3899_rvs_complex; r_3900_fwd_complex; r_3900_rvs_complex; r_3959_fwd_complex; r_3959_rvs_complex; r_3960_fwd_complex; r_3960_rvs_complex; r_3961_1_fwd_complex; r_3961_1_rvs_complex; r_3961_2_fwd_complex; r_3961_2_rvs_complex; r_3961_3_fwd_complex; r_3961_3_rvs_complex; r_4039_fwd_complex; r_4039_rvs_complex; r_4042_complex; r_4045_complex; r_4152_1_fwd_complex; r_4152_1_rvs_complex; r_4152_2_fwd_complex; r_4152_2_rvs_complex; r_4153_fwd_complex; r_4153_rvs_complex; r_4154_fwd_complex; r_4154_rvs_complex; r_4155_complex; r_4156_1_fwd_complex; r_4156_1_rvs_complex; r_4156_2_fwd_complex; r_4156_2_rvs_complex; r_4157_1_fwd_complex; r_4157_1_rvs_complex; r_4157_2_fwd_complex; r_4157_2_rvs_complex; r_4158_fwd_complex; r_4158_rvs_complex; r_4159_fwd_complex; r_4159_rvs_complex; r_4160_fwd_complex; r_4160_rvs_complex; r_4161_1_fwd_complex; r_4161_1_rvs_complex; r_4161_2_fwd_complex; r_4161_2_rvs_complex; r_4162_1_fwd_complex; r_4162_1_rvs_complex; r_4162_2_fwd_complex; r_4162_2_rvs_complex; r_4163_1_fwd_complex; r_4163_1_rvs_complex; r_4163_2_fwd_complex; r_4163_2_rvs_complex; r_4164_fwd_complex; r_4164_rvs_complex; r_4165_fwd_complex; r_4165_rvs_complex; r_4166_fwd_complex; r_4166_rvs_complex; r_4167_fwd_complex; r_4167_rvs_complex; r_4168_1_fwd_complex; r_4168_1_rvs_complex; r_4168_2_fwd_complex; r_4168_2_rvs_complex; r_4169_1_fwd_complex; r_4169_1_rvs_complex; r_4169_2_fwd_complex; r_4169_2_rvs_complex; r_4170_fwd_complex; r_4170_rvs_complex; r_4171_complex; r_4172_complex; r_4173_fwd_complex.

Boundary reactions, cytoplasm, leaves the system: r_4173_rvs_complex; r_4174_fwd_complex; r_4174_rvs_complex; r_4175_1_fwd_complex; r_4175_1_rvs_complex; r_4175_2_fwd_complex; r_4175_2_rvs_complex; r_4175_3_fwd_complex; r_4175_3_rvs_complex; r_4175_4_fwd_complex; r_4175_4_rvs_complex; r_4175_5_fwd_complex; r_4175_5_rvs_complex; r_4175_6_fwd_complex; r_4175_6_rvs_complex; r_4176_1_fwd_complex; r_4176_1_rvs_complex; r_4176_2_fwd_complex; r_4176_2_rvs_complex; r_4176_3_fwd_complex; r_4176_3_rvs_complex; r_4176_4_fwd_complex; r_4176_4_rvs_complex; r_4176_5_fwd_complex; r_4176_5_rvs_complex; r_4176_6_fwd_complex; r_4176_6_rvs_complex; r_4177_1_fwd_complex; r_4177_1_rvs_complex; r_4177_2_fwd_complex; r_4177_2_rvs_complex; r_4177_3_fwd_complex; r_4177_3_rvs_complex; r_4177_4_fwd_complex; r_4177_4_rvs_complex; r_4177_5_fwd_complex; r_4177_5_rvs_complex; r_4177_6_fwd_complex; r_4177_6_rvs_complex; r_4178_1_fwd_complex; r_4178_1_rvs_complex; r_4178_2_fwd_complex; r_4178_2_rvs_complex; r_4178_3_fwd_complex; r_4178_3_rvs_complex; r_4178_4_fwd_complex; r_4178_4_rvs_complex; r_4178_5_fwd_complex; r_4178_5_rvs_complex; r_4178_6_fwd_complex; r_4178_6_rvs_complex; r_4179_1_fwd_complex; r_4179_1_rvs_complex; r_4179_2_fwd_complex; r_4179_2_rvs_complex; r_4179_3_fwd_complex; r_4179_3_rvs_complex; r_4179_4_fwd_complex; r_4179_4_rvs_complex; r_4179_5_fwd_complex; r_4179_5_rvs_complex; r_4179_6_fwd_complex; r_4179_6_rvs_complex; r_4180_1_fwd_complex; r_4180_1_rvs_complex; r_4180_2_fwd_complex; r_4180_2_rvs_complex; r_4180_3_fwd_complex; r_4180_3_rvs_complex; r_4180_4_fwd_complex; r_4180_4_rvs_complex; r_4180_5_fwd_complex; r_4180_5_rvs_complex; r_4180_6_fwd_complex; r_4180_6_rvs_complex; r_4181_fwd_complex; r_4181_rvs_complex; r_4183_1_fwd_complex; r_4183_1_rvs_complex; r_4183_2_fwd_complex; r_4183_2_rvs_complex; r_4184_fwd_complex; r_4184_rvs_complex; r_4185_complex; r_4186_fwd_complex; r_4186_rvs_complex; r_4187_complex; r_4188_complex; r_4189_fwd_complex; r_4189_rvs_complex; r_4190_fwd_complex; r_4190_rvs_complex; r_4191_1_fwd_complex; r_4191_1_rvs_complex; r_4191_2_fwd_complex; r_4191_2_rvs_complex; r_4192_fwd_complex; r_4192_rvs_complex; r_4193_1_fwd_complex; r_4193_1_rvs_complex; r_4193_2_fwd_complex; r_4193_2_rvs_complex; r_4193_3_fwd_complex; r_4193_3_rvs_complex; r_4194_fwd_complex; r_4194_rvs_complex; r_4195_1_fwd_complex; r_4195_1_rvs_complex; r_4195_2_fwd_complex; r_4195_2_rvs_complex; r_4196_1_fwd_complex; r_4196_1_rvs_complex; r_4196_2_fwd_complex; r_4196_2_rvs_complex; r_4197_1_fwd_complex; r_4197_1_rvs_complex; r_4197_2_fwd_complex; r_4197_2_rvs_complex; r_4197_3_fwd_complex; r_4197_3_rvs_complex; r_4198_fwd_complex; r_4198_rvs_complex; r_4199_fwd_complex; r_4199_rvs_complex; r_4200_1_fwd_complex; r_4200_1_rvs_complex; r_4200_2_fwd_complex; r_4200_2_rvs_complex; r_4201_fwd_complex; r_4201_rvs_complex; r_4202_fwd_complex; r_4202_rvs_complex; r_4203_fwd_complex; r_4203_rvs_complex; r_4204_fwd_complex; r_4204_rvs_complex; r_4205_complex; r_4206_fwd_complex; r_4206_rvs_complex; r_4207_fwd_complex; r_4207_rvs_complex; r_4208_fwd_complex; r_4208_rvs_complex; r_4209_fwd_complex; r_4209_rvs_complex; r_4210_1_fwd_complex; r_4210_1_rvs_complex; r_4210_2_fwd_complex; r_4210_2_rvs_complex; r_4211_1_fwd_complex.

Boundary reactions, cytoplasm, leaves the system: r_4211_1_rvs_complex; r_4211_2_fwd_complex; r_4211_2_rvs_complex; r_4212_1_fwd_complex; r_4212_1_rvs_complex; r_4212_2_fwd_complex; r_4212_2_rvs_complex; r_4214_fwd_complex; r_4214_rvs_complex; r_4215_fwd_complex; r_4215_rvs_complex; r_4216_fwd_complex; r_4216_rvs_complex; r_4217_fwd_complex; r_4217_rvs_complex; r_4218_fwd_complex; r_4218_rvs_complex; r_4219_fwd_complex; r_4219_rvs_complex; r_4220_fwd_complex; r_4220_rvs_complex; r_4221_fwd_complex; r_4221_rvs_complex; r_4222_complex; r_4223_fwd_complex; r_4223_rvs_complex; r_4224_1_complex; r_4224_2_complex; r_4224_3_complex; r_4225_1_fwd_complex; r_4225_1_rvs_complex; r_4225_2_fwd_complex; r_4225_2_rvs_complex; r_4226_fwd_complex; r_4226_rvs_complex; r_4227_fwd_complex; r_4227_rvs_complex; r_4228_fwd_complex; r_4228_rvs_complex; r_4229_fwd_complex; r_4229_rvs_complex; r_4230_fwd_complex; r_4230_rvs_complex; r_4231_fwd_complex; r_4231_rvs_complex; r_4232_complex; r_4233_fwd_complex; r_4233_rvs_complex; r_4234_fwd_complex; r_4234_rvs_complex; r_4235_complex; r_4236_1_fwd_complex; r_4236_1_rvs_complex; r_4236_2_fwd_complex; r_4236_2_rvs_complex; r_4236_3_fwd_complex; r_4236_3_rvs_complex; r_4236_4_fwd_complex; r_4236_4_rvs_complex; r_4237_complex; r_4238_complex; r_4239_fwd_complex; r_4239_rvs_complex; r_4240_fwd_complex; r_4240_rvs_complex; r_4241_fwd_complex; r_4241_rvs_complex; r_4242_fwd_complex; r_4242_rvs_complex; r_4243_fwd_complex; r_4243_rvs_complex; r_4244_fwd_complex; r_4244_rvs_complex; r_4245_complex; r_4246_complex; r_4247_complex; r_4248_fwd_complex; r_4248_rvs_complex; r_4249_fwd_complex; r_4249_rvs_complex; r_4250_fwd_complex; r_4250_rvs_complex; r_4251_fwd_complex; r_4251_rvs_complex; r_4252_fwd_complex; r_4252_rvs_complex; r_4253_fwd_complex; r_4253_rvs_complex; r_4254_complex; r_4255_complex; r_4256_complex; r_4258_complex; r_4260_fwd_complex; r_4260_rvs_complex; r_4261_fwd_complex; r_4261_rvs_complex; r_4262_fwd_complex; r_4262_rvs_complex; r_4263_fwd_complex; r_4263_rvs_complex; r_4264_fwd_complex; r_4264_rvs_complex; r_4265_complex; r_4266_complex; r_4267_complex; r_4268_complex; r_4269_fwd_complex; r_4269_rvs_complex; r_4270_fwd_complex; r_4270_rvs_complex; r_4271_1_fwd_complex; r_4271_1_rvs_complex; r_4271_2_fwd_complex; r_4271_2_rvs_complex; r_4272_1_fwd_complex; r_4272_1_rvs_complex; r_4272_2_fwd_complex; r_4272_2_rvs_complex; r_4273_fwd_complex; r_4273_rvs_complex; r_4274_1_fwd_complex; r_4274_1_rvs_complex; r_4274_2_fwd_complex; r_4274_2_rvs_complex; r_4275_1_fwd_complex; r_4275_1_rvs_complex; r_4275_2_fwd_complex; r_4275_2_rvs_complex; r_4275_3_fwd_complex; r_4275_3_rvs_complex; r_4275_4_fwd_complex; r_4275_4_rvs_complex; r_4275_5_fwd_complex; r_4275_5_rvs_complex; r_4275_6_fwd_complex; r_4275_6_rvs_complex; r_4275_7_fwd_complex; r_4275_7_rvs_complex; r_4276_fwd_complex; r_4276_rvs_complex; r_4277_1_fwd_complex; r_4277_1_rvs_complex; r_4277_2_fwd_complex; r_4277_2_rvs_complex; r_4278_complex; r_4279_fwd_complex; r_4279_rvs_complex; r_4280_fwd_complex; r_4280_rvs_complex; r_4281_fwd_complex.

Boundary reactions, cytoplasm, leaves the system: r_4281_rvs_complex; r_4282_complex; r_4283_complex; r_4284_complex; r_4285_complex; r_4286_complex; r_4287_complex; r_4288_fwd_complex; r_4288_rvs_complex; r_4291_fwd_complex; r_4291_rvs_complex; r_4292_fwd_complex; r_4292_rvs_complex; r_4293_complex; r_4294_complex; r_4295_fwd_complex; r_4295_rvs_complex; r_4296_fwd_complex; r_4296_rvs_complex; r_4297_fwd_complex; r_4297_rvs_complex; r_4298_fwd_complex; r_4298_rvs_complex; r_4299_fwd_complex; r_4299_rvs_complex; r_4300_fwd_complex; r_4300_rvs_complex; r_4301_fwd_complex; r_4301_rvs_complex; r_4302_fwd_complex; r_4302_rvs_complex; r_4303_fwd_complex; r_4303_rvs_complex; r_4304_fwd_complex; r_4304_rvs_complex; r_4305_fwd_complex; r_4305_rvs_complex; r_4306_fwd_complex; r_4306_rvs_complex; r_4307_fwd_complex; r_4307_rvs_complex; r_4308_complex; r_4309_complex; r_4310_fwd_complex; r_4310_rvs_complex; r_4311_fwd_complex; r_4311_rvs_complex; r_4312_fwd_complex; r_4312_rvs_complex; r_4313_fwd_complex; r_4313_rvs_complex; r_4314_fwd_complex; r_4314_rvs_complex; r_4315_fwd_complex; r_4315_rvs_complex; r_4316_fwd_complex; r_4316_rvs_complex; r_4317_fwd_complex; r_4317_rvs_complex; r_4318_fwd_complex; r_4318_rvs_complex; r_4319_fwd_complex; r_4319_rvs_complex; r_4320_fwd_complex; r_4320_rvs_complex; r_4321_fwd_complex; r_4321_rvs_complex; r_4322_fwd_complex; r_4322_rvs_complex; r_4323_fwd_complex; r_4323_rvs_complex; r_4324_fwd_complex; r_4324_rvs_complex; r_4325_1_complex; r_4325_2_complex; r_4326_1_fwd_complex; r_4326_1_rvs_complex; r_4326_2_fwd_complex; r_4326_2_rvs_complex; r_4326_3_fwd_complex; r_4326_3_rvs_complex; r_4327_1_fwd_complex; r_4327_1_rvs_complex; r_4327_2_fwd_complex; r_4327_2_rvs_complex; r_4328_fwd_complex; r_4328_rvs_complex; r_4329_fwd_complex; r_4329_rvs_complex; r_4330_fwd_complex; r_4330_rvs_complex; r_4331_1_fwd_complex; r_4331_1_rvs_complex; r_4331_2_fwd_complex; r_4331_2_rvs_complex; r_4332_fwd_complex; r_4332_rvs_complex; r_4333_1_fwd_complex; r_4333_1_rvs_complex; r_4333_2_fwd_complex; r_4333_2_rvs_complex; r_4334_complex; r_4335_complex; r_4336_fwd_complex; r_4336_rvs_complex; r_4337_fwd_complex; r_4337_rvs_complex; r_4338_fwd_complex; r_4338_rvs_complex; r_4339_fwd_complex; r_4339_rvs_complex; r_4340_fwd_complex; r_4340_rvs_complex; r_4361_1_fwd_complex; r_4361_1_rvs_complex; r_4361_2_fwd_complex; r_4361_2_rvs_complex; r_4387_1_fwd_complex; r_4387_1_rvs_complex; r_4387_2_fwd_complex; r_4387_2_rvs_complex; r_4395_10_fwd_complex; r_4395_10_rvs_complex; r_4395_11_fwd_complex; r_4395_11_rvs_complex; r_4395_12_fwd_complex; r_4395_12_rvs_complex; r_4395_13_fwd_complex; r_4395_13_rvs_complex; r_4395_14_fwd_complex; r_4395_14_rvs_complex; r_4395_15_fwd_complex; r_4395_15_rvs_complex; r_4395_1_fwd_complex; r_4395_1_rvs_complex; r_4395_2_fwd_complex; r_4395_2_rvs_complex; r_4395_3_fwd_complex; r_4395_3_rvs_complex; r_4395_4_fwd_complex; r_4395_4_rvs_complex; r_4395_5_fwd_complex; r_4395_5_rvs_complex; r_4395_6_fwd_complex; r_4395_6_rvs_complex; r_4395_7_fwd_complex; r_4395_7_rvs_complex; r_4395_8_fwd_complex; r_4395_8_rvs_complex; r_4395_9_fwd_complex.

Boundary reactions, cytoplasm, leaves the system: r_4395_9_rvs_complex; r_4398_1_fwd_complex; r_4398_1_rvs_complex; r_4398_2_fwd_complex; r_4398_2_rvs_complex; r_4402_1_fwd_complex; r_4402_1_rvs_complex; r_4402_2_fwd_complex; r_4402_2_rvs_complex; r_4403_1_complex; r_4403_2_complex; r_4404_1_fwd_complex; r_4404_1_rvs_complex; r_4404_2_fwd_complex; r_4404_2_rvs_complex; r_4408_1_fwd_complex; r_4408_1_rvs_complex; r_4408_2_fwd_complex; r_4408_2_rvs_complex; r_4424_1_fwd_complex; r_4424_1_rvs_complex; r_4424_2_fwd_complex; r_4424_2_rvs_complex; r_4429_1_fwd_complex; r_4429_1_rvs_complex; r_4429_2_fwd_complex; r_4429_2_rvs_complex; r_4435_1_complex; r_4435_2_complex; r_4437_1_fwd_complex; r_4437_1_rvs_complex; r_4437_2_fwd_complex; r_4437_2_rvs_complex; r_4448_1_fwd_complex; r_4448_1_rvs_complex; r_4448_2_fwd_complex; r_4448_2_rvs_complex; r_4457_fwd_complex; r_4457_rvs_complex; r_4468_1_fwd_complex; r_4468_1_rvs_complex; r_4468_2_fwd_complex; r_4468_2_rvs_complex; r_4469_fwd_complex; r_4469_rvs_complex; r_4471_1_fwd_complex; r_4471_1_rvs_complex; r_4471_2_fwd_complex; r_4471_2_rvs_complex; r_4473_1_fwd_complex; r_4473_1_rvs_complex; r_4473_2_fwd_complex; r_4473_2_rvs_complex; r_4484_1_fwd_complex; r_4484_1_rvs_complex; r_4484_2_fwd_complex; r_4484_2_rvs_complex; r_4484_3_fwd_complex; r_4484_3_rvs_complex; r_4493_fwd_complex; r_4493_rvs_complex; r_4587_fwd_complex; r_4587_rvs_complex; r_4588_fwd_complex; r_4588_rvs_complex; r_4589_fwd_complex; r_4589_rvs_complex; r_4590_fwd_complex; r_4590_rvs_complex; r_4591_1_fwd_complex; r_4591_1_rvs_complex; r_4591_2_fwd_complex; r_4591_2_rvs_complex; r_4592_1_fwd_complex; r_4592_1_rvs_complex; r_4592_2_fwd_complex; r_4592_2_rvs_complex; r_4669_1_complex; r_4669_2_complex; r_4672_complex; r_4673_complex; r_4674_complex; r_4675_complex; r_4676_complex; r_4677_complex; r_4678_complex; r_4679_complex; r_4680_fwd_complex; r_4680_rvs_complex; r_4681_complex; r_4682_fwd_complex; r_4682_rvs_complex; r_4683_fwd_complex; r_4683_rvs_complex; r_4684_fwd_complex; r_4684_rvs_complex; r_4685_fwd_complex; r_4685_rvs_complex; r_4686_complex; r_4688_complex; r_4689_complex; r_4690_complex; r_4691_complex; r_4695_1_complex; r_4695_2_complex; r_4698_complex; r_4699_complex; r_4701_complex; r_4702_complex; r_4704_complex; r_4705_complex; r_4706_complex; r_4707_complex; r_4708_complex; r_4709_1_complex; r_4709_2_complex; r_4710_1_complex; r_4710_2_complex; r_4712_complex; sec_RAC_complex; sec_Sgt2_Get4_Get5_complex; sec_Get3_complex; sec_Dsk2p_Rad23p_Png1p_Uba1p_complex; sec_Dsk2p_Rad23p_Uba1p_complex; sec_Apl6p_Aps3p_Apm3p_Apl5p_Vam3p_Clc1p_Chc1p_Arf1p_Swa2p_Vps1p_complex; sec_Gga1p_Gga2p_Arf1p_Apl4p_Apl2p_Apm1p_Aps1p_Chc1p_Clc1p_Pep12p_Vps45p_Vps5p_Swa2p_complex; sec_Vps4p_Vps27p_Apl6p_Aps3p_Apm3p_Apl5p_Vam3p_complex; sec_Arf1p_Sec3p_Sec5p_Sec6p_Sec8p_Sec10p_Sec15p_Exo70p_Exo84p_Sec4p_Chc1p_Clc1p_complex; sec_Arf1p_Pep12p_Swa2p_Chc1p_Clc1p_Apl4p_Apl2p_Apm1p_Aps1p_complex; sec_Vps1p_Chc1p_Clc1p_complex; Mach_Ribosome_complex; Mach_Ribosome_Assembly_Factors_complex; Mach_proteasome_complex; dummyER_folding; dummyER_sp; dummy.

Boundary reactions, cytoplasm, closed by default: lipid backbone; lipid chain; YAL012W_misfolding; YAL035W_misfolding; YAL038W_misfolding; YAL054C_misfolding; YAL060W_misfolding; YAL061W_misfolding; YBL015W_misfolding; YBL068W_misfolding; YBL076C_misfolding; YBR001C_misfolding; YBR006W_misfolding; YBR011C_misfolding; YBR018C_misfolding; YBR019C_misfolding; YBR020W_misfolding; YBR022W_misfolding; YBR115C_misfolding; YBR121C_misfolding; YBR126C_misfolding; YBR149W_misfolding; YBR153W_misfolding; YBR166C_misfolding; YBR196C_misfolding; YBR205W_misfolding; YBR208C_misfolding; YBR213W_misfolding; YBR218C_misfolding; YBR222C_misfolding; YBR248C_misfolding; YBR256C_misfolding; YBR281C_misfolding; YCL018W_misfolding; YCL030C_misfolding; YCL040W_misfolding; YCR005C_misfolding; YCR012W_misfolding; YCR036W_misfolding; YCR105W_misfolding; YCR107W_misfolding; YDL022W_misfolding; YDL040C_misfolding; YDL045C_misfolding; YDL055C_misfolding; YDL090C_misfolding; YDL100C_misfolding; YDL103C_misfolding; YDL141W_misfolding; YDL166C_misfolding; YDL168W_misfolding; YDL182W_misfolding; YDL185W_misfolding; YDL219W_misfolding; YDL238C_misfolding; YDL243C_misfolding; YDL246C_misfolding; YDR001C_misfolding; YDR007W_misfolding; YDR017C_misfolding; YDR020C_misfolding; YDR023W_misfolding; YDR037W_misfolding; YDR047W_misfolding; YDR050C_misfolding; YDR051C_misfolding; YDR071C_misfolding; YDR072C_misfolding; YDR074W_misfolding; YDR111C_misfolding; YDR127W_misfolding; YDR147W_misfolding; YDR158W_misfolding; YDR226W_misfolding; YDR242W_misfolding; YDR248C_misfolding; YDR272W_misfolding; YDR287W_misfolding; YDR300C_misfolding; YDR305C_misfolding; YDR321W_misfolding; YDR341C_misfolding; YDR368W_misfolding; YDR380W_misfolding; YDR399W_misfolding; YDR400W_misfolding; YDR402C_misfolding; YDR403W_misfolding; YDR410C_misfolding; YDR428C_misfolding; YDR441C_misfolding; YDR502C_misfolding; YDR516C_misfolding; YDR531W_misfolding; YDR533C_misfolding; YDR539W_misfolding; YEL021W_misfolding; YEL029C_misfolding; YEL038W_misfolding; YEL041W_misfolding; YEL046C_misfolding; YEL047C_misfolding; YEL066W_misfolding; YEL070W_misfolding; YEL071W_misfolding; YER003C_misfolding; YER010C_misfolding; YER015W_misfolding; YER023W_misfolding; YER024W_misfolding; YER043C_misfolding; YER052C_misfolding; YER055C_misfolding; YER062C_misfolding; YER065C_misfolding; YER081W_misfolding; YER090W_misfolding; YER099C_misfolding; YER175C_misfolding; YFL022C_misfolding; YFL045C_misfolding; YFL053W_misfolding; YFL058W_misfolding; YFL059W_misfolding; YFL060C_misfolding; YFL061W_misfolding; YFR015C_misfolding; YFR025C_misfolding; YFR030W_misfolding; YFR044C_misfolding; YFR047C_misfolding; YFR053C_misfolding; YFR055W_misfolding; YGL009C_misfolding; YGL017W_misfolding; YGL037C_misfolding; YGL062W_misfolding; YGL067W_misfolding; YGL148W_misfolding; YGL154C_misfolding; YGL169W_misfolding; YGL184C_misfolding; YGL196W_misfolding; YGL202W_misfolding; YGL224C_misfolding; YGL234W_misfolding; YGL245W_misfolding; YGL248W_misfolding; YGR007W_misfolding; YGR019W_misfolding.

Boundary reactions, cytoplasm, closed by default: YGR061C_misfolding; YGR087C_misfolding; YGR088W_misfolding; YGR094W_misfolding; YGR124W_misfolding; YGR147C_misfolding; YGR155W_misfolding; YGR177C_misfolding; YGR185C_misfolding; YGR192C_misfolding; YGR194C_misfolding; YGR202C_misfolding; YGR204W_misfolding; YGR234W_misfolding; YGR240C_misfolding; YGR248W_misfolding; YGR254W_misfolding; YGR256W_misfolding; YGR264C_misfolding; YGR277C_misfolding; YHL011C_misfolding; YHL012W_misfolding; YHL032C_misfolding; YHR013C_misfolding; YHR018C_misfolding; YHR019C_misfolding; YHR020W_misfolding; YHR025W_misfolding; YHR026W_misfolding; YHR044C_misfolding; YHR046C_misfolding; YHR063C_misfolding; YHR068W_misfolding; YHR104W_misfolding; YHR109W_misfolding; YHR116W_misfolding; YHR128W_misfolding; YHR137W_misfolding; YHR144C_misfolding; YHR163W_misfolding; YHR174W_misfolding; YHR183W_misfolding; YHR201C_misfolding; YHR216W_misfolding; YIL002C_misfolding; YIL020C_misfolding; YIL053W_misfolding; YIL074C_misfolding; YIL078W_misfolding; YIL083C_misfolding; YIL107C_misfolding; YIL116W_misfolding; YIL145C_misfolding; YIL172C_misfolding; YIR027C_misfolding; YIR029W_misfolding; YIR031C_misfolding; YIR032C_misfolding; YIR034C_misfolding; YIR036C_misfolding; YJL005W_misfolding; YJL052W_misfolding; YJL060W_misfolding; YJL068C_misfolding; YJL088W_misfolding; YJL101C_misfolding; YJL121C_misfolding; YJL126W_misfolding; YJL130C_misfolding; YJL153C_misfolding; YJL155C_misfolding; YJL167W_misfolding; YJL216C_misfolding; YJL221C_misfolding; YJR009C_misfolding; YJR010W_misfolding; YJR024C_misfolding; YJR025C_misfolding; YJR049C_misfolding; YJR069C_misfolding; YJR078W_misfolding; YJR103W_misfolding; YJR109C_misfolding; YJR110W_misfolding; YJR130C_misfolding; YJR133W_misfolding; YJR137C_misfolding; YJR148W_misfolding; YJR149W_misfolding; YJR155W_misfolding; YJR159W_misfolding; YKL001C_misfolding; YKL019W_misfolding; YKL024C_misfolding; YKL035W_misfolding; YKL060C_misfolding; YKL067W_misfolding; YKL069W_misfolding; YKL088W_misfolding; YKL104C_misfolding; YKL127W_misfolding; YKL140W_misfolding; YKL152C_misfolding; YKL181W_misfolding; YKL182W_misfolding; YKL184W_misfolding; YKL211C_misfolding; YKL215C_misfolding; YKL216W_misfolding; YKL218C_misfolding; YKR067W_misfolding; YKR069W_misfolding; YKR076W_misfolding; YKR080W_misfolding; YKR089C_misfolding; YKR097W_misfolding; YLL018C_misfolding; YLL018C_A_misfolding; YLL057C_misfolding; YLL058W_misfolding; YLL062C_misfolding; YLR011W_misfolding; YLR017W_misfolding; YLR027C_misfolding; YLR028C_misfolding; YLR044C_misfolding; YLR058C_misfolding; YLR060W_misfolding; YLR070C_misfolding; YLR099C_misfolding; YLR133W_misfolding; YLR134W_misfolding; YLR143W_misfolding; YLR146C_misfolding; YLR153C_misfolding; YLR172C_misfolding; YLR174W_misfolding; YLR180W_misfolding; YLR189C_misfolding; YLR209C_misfolding; YLR231C_misfolding; YLR285W_misfolding; YLR303W_misfolding; YLR304C_misfolding; YLR345W_misfolding; YLR351C_misfolding; YLR359W_misfolding; YLR377C_misfolding; YLR410W_misfolding; YLR432W_misfolding.

Boundary reactions, cytoplasm, closed by default: YLR438W_misfolding; YLR446W_misfolding; YML022W_misfolding; YML035C_misfolding; YML056C_misfolding; YML070W_misfolding; YML100W_misfolding; YMR009W_misfolding; YMR020W_misfolding; YMR041C_misfolding; YMR084W_misfolding; YMR105C_misfolding; YMR113W_misfolding; YMR120C_misfolding; YMR165C_misfolding; YMR169C_misfolding; YMR170C_misfolding; YMR205C_misfolding; YMR208W_misfolding; YMR210W_misfolding; YMR217W_misfolding; YMR220W_misfolding; YMR246W_misfolding; YMR250W_misfolding; YMR251W_misfolding; YMR261C_misfolding; YMR271C_misfolding; YMR278W_misfolding; YMR289W_misfolding; YMR300C_misfolding; YMR303C_misfolding; YMR318C_misfolding; YMR322C_misfolding; YMR323W_misfolding; YNL009W_misfolding; YNL036W_misfolding; YNL045W_misfolding; YNL092W_misfolding; YNL104C_misfolding; YNL106C_misfolding; YNL117W_misfolding; YNL141W_misfolding; YNL191W_misfolding; YNL220W_misfolding; YNL229C_misfolding; YNL241C_misfolding; YNL247W_misfolding; YNL274C_misfolding; YNL277W_misfolding; YNL316C_misfolding; YNL331C_misfolding; YNL333W_misfolding; YNL334C_misfolding; YNL335W_misfolding; YNR012W_misfolding; YNR027W_misfolding; YNR033W_misfolding; YNR043W_misfolding; YNR050C_misfolding; YNR057C_misfolding; YNR058W_misfolding; YNR073C_misfolding; YOL049W_misfolding; YOL055C_misfolding; YOL058W_misfolding; YOL059W_misfolding; YOL061W_misfolding; YOL064C_misfolding; YOL066C_misfolding; YOL086C_misfolding; YOL097C_misfolding; YOL126C_misfolding; YOL136C_misfolding; YOL151W_misfolding; YOL157C_misfolding; YOL165C_misfolding; YOR025W_misfolding; YOR054C_misfolding; YOR109W_misfolding; YOR120W_misfolding; YOR126C_misfolding; YOR128C_misfolding; YOR143C_misfolding; YOR155C_misfolding; YOR163W_misfolding; YOR168W_misfolding; YOR180C_misfolding; YOR184W_misfolding; YOR202W_misfolding; YOR209C_misfolding; YOR236W_misfolding; YOR251C_misfolding; YOR278W_misfolding; YOR283W_misfolding; YOR303W_misfolding; YOR317W_misfolding; YOR335C_misfolding; YOR347C_misfolding; YOR360C_misfolding; YOR388C_misfolding; YOR391C_misfolding; YOR393W_misfolding; YPL023C_misfolding; YPL028W_misfolding; YPL061W_misfolding; YPL069C_misfolding; YPL088W_misfolding; YPL110C_misfolding; YPL117C_misfolding; YPL160W_misfolding; YPL214C_misfolding; YPL231W_misfolding; YPL258C_misfolding; YPL262W_misfolding; YPL273W_misfolding; YPL280W_misfolding; YPL281C_misfolding; YPR002W_misfolding; YPR033C_misfolding; YPR035W_misfolding; YPR074C_misfolding; YPR081C_misfolding; YPR118W_misfolding; YPR127W_misfolding; YPR128C_misfolding; YPR145W_misfolding; YPR160W_misfolding; YPR167C_misfolding; YPR184W_misfolding; YAL005C_misfolding; YBR102C_misfolding; YBR288C_misfolding; YDL058W_misfolding; YDL099W_misfolding; YDL195W_misfolding; YDL229W_misfolding; YDR166C_misfolding; YDR320C_misfolding; YEL022W_misfolding; YEL037C_misfolding; YER008C_misfolding; YFL005W_misfolding; YGL095C_misfolding; YGL206C_misfolding; YGL233W_misfolding; YGR167W_misfolding; YGR261C_misfolding; YGR285C_misfolding; YHR064C_misfolding; YIL068C_misfolding.